Oxidative Phosphorylation in Escherichia coli str. K-12 substr. MG1655
Subsystem of model_glucose_xylose (bioasp/seed2lp), a genome-scale metabolic model of Escherichia coli str. K-12 substr. MG1655. It holds 52 reactions and 99 genes.
The model file names no subsystems; reactions are grouped by the subsystem or pathway that their identifiers have in BiGG, VMH, KEGG or MetaCyc, so a group may be only a fragment of its pathway.

- ADP [cytosol] + 4 H+ [periplasm] + Phosphate [cytosol] ⇌ ATP [cytosol] + H2O [cytosol] + 3 H+ [cytosol]. ATP synthase (four protons for one ATP) (periplasm) (EC 3.6.3.14), encoded by (atpF [b3736] and atpE [b3737] and atpB [b3738] and atpC [b3731] and atpD [b3732] and atpG [b3733] and atpA [b3734] and atpH [b3735] and atpI [b3739]) or (atpF [b3736] and atpE [b3737] and atpB [b3738] and atpC [b3731] and atpD [b3732] and atpG [b3733] and atpA [b3734] and atpH [b3735]).
- Gamma-butyrobetainyl-CoA + L-Carnitine ⇌ L-Carnitinyl-CoA + Gamma-butyrobetaine in the cytosol. Gamma-butyrobetainyl-CoA: carnitine CoA transferase (EC 2.8.3.21), encoded by caiB [b0038].
- L-Carnitinyl-CoA ⇌ D-carnitinyl-CoA in the cytosol. Carnitine-CoA racemase (EC 5.1.1), encoded by caiD [b0036].
- L-Carnitine + Crotonobetainyl-CoA ⇌ L-Carnitinyl-CoA + Crotonobetaine in the cytosol. Crotonobetainyl-CoA: carnitine CoA transferase (EC 2.8.3.21), encoded by caiB [b0038].
- L-Carnitinyl-CoA ⇌ Crotonobetainyl-CoA + H2O in the cytosol. Carnityl-CoA dehydratse (EC 4.2.1.149), encoded by caiD [b0036].
- ATP + CoA + Crotonobetaine → ADP + Crotonobetainyl-CoA + Phosphate in the cytosol. Crotonobetaine-CoA Ligase, encoded by caiC [b0037].
- ATP + CoA + L-Carnitine → ADP + L-Carnitinyl-CoA + Phosphate in the cytosol. Carnitine-CoA Ligase, encoded by caiC [b0037].
- ATP + CoA + D-Carnitine → ADP + D-carnitinyl-CoA + Phosphate in the cytosol. D-Carnitine-CoA Ligase, encoded by caiC [b0037].
- 2 H+ [cytosol] + 0.5 O2 [cytosol] + Ubiquinol-8 [cytosol] → H2O [cytosol] + 2 H+ [periplasm] + Ubiquinone-8 [cytosol]. Cytochrome oxidase bd (ubiquinol-8: 2 protons) (periplasm), encoded by (appC [b0978] and appB [b0979]) or (cydA [b0733] and cydB [b0734]).
- 4 H+ [cytosol] + 0.5 O2 [cytosol] + Ubiquinol-8 [cytosol] → H2O [cytosol] + 4 H+ [periplasm] + Ubiquinone-8 [cytosol]. Cytochrome oxidase bo3 (ubiquinol-8: 4 protons) (periplasm), encoded by cyoD [b0429] and cyoC [b0430] and cyoB [b0431] and cyoA [b0432].
- Formate [periplasm] + 2 H+ [cytosol] + Ubiquinone-8 [cytosol] → CO2 [periplasm] + H+ [periplasm] + Ubiquinol-8 [cytosol]. Formate dehydrogenase (quinone-8) (periplasm), encoded by (fdoI [b3892] and fdoH [b3893] and fdoG [b3894]) or (fdnG [b1474] and fdnH [b1475] and fdnI [b1476]).
- Glycerol 3-phosphate + Ubiquinone-8 → Dihydroxyacetone phosphate + Ubiquinol-8 in the cytosol. Glycerol-3-phosphate dehydrogenase (ubiquinone-8), encoded by (glpA [b2241] and glpB [b2242] and glpC [b2243]) or glpD [b3426].
- D-Glucose [periplasm] + H2O [periplasm] + Ubiquinone-8 [cytosol] → D-Gluconate [periplasm] + H+ [periplasm] + Ubiquinol-8 [cytosol]. Glucose dehydrogenase (ubiquinone-8 as acceptor) (periplasm), encoded by gcd [b0124] or yliI [b0837].
- Hydrogen [cytosol] + 2 H+ [cytosol] + Ubiquinone-8 [cytosol] → 2 H+ [periplasm] + Ubiquinol-8 [cytosol]. Hydrogenase (ubiquinone-8: 2 protons) (periplasm), encoded by (hyaA [b0972] and hyaB [b0973] and hyaC [b0974]) or (hybC [b2994] and hybB [b2995] and hybA [b2996] and hybO [b2997]) or (hycG [b2719] and hycF [b2720] and hycE [b2721] and hycD [b2722] and hycC [b2723] and hycB [b2724]).
- L-Lactate + Ubiquinone-8 → Pyruvate + Ubiquinol-8 in the cytosol. L-Lactate dehydrogenase (ubiquinone) (EC 1.1.2.3), encoded by lldD [b3605] or (ykgE [b0306] and ykgF [b0307] and ykgG [b0308]).
- H2O + Pyruvate + Ubiquinone-8 → Acetate + CO2 + Ubiquinol-8 in the cytosol. Pyruvate oxidase, encoded by poxB [b0871].
- D-Lactate + Ubiquinone-8 → Pyruvate + Ubiquinol-8 in the cytosol. D-lactate dehydrogenase, encoded by dld [b2133].
- 4 H+ [cytosol] + NADH [cytosol] + Ubiquinone-8 [cytosol] → 3 H+ [periplasm] + NAD+ [cytosol] + Ubiquinol-8 [cytosol]. NADH dehydrogenase (ubiquinone-8 & 3 protons) (periplasm) (EC 1.6.5.3), encoded by nuoN [b2276] and nuoM [b2277] and nuoL [b2278] and nuoK [b2279] and nuoJ [b2280] and nuoI [b2281] and nuoH [b2282] and nuoG [b2283] and nuoF [b2284] and nuoE [b2285] and nuoC [b2286] and nuoB [b2287] and nuoA [b2288].
- H+ + NADH + Ubiquinone-8 → NAD+ + Ubiquinol-8 in the cytosol. NADH dehydrogenase (ubiquinone-8 ), encoded by ndh [b1109].
- H+ + NADPH + Ubiquinone-8 → NADP+ + Ubiquinol-8 in the cytosol. NADPH Quinone Reductase (Ubiquinone-8), encoded by mdaB [b3028].
- NAD+ + NADPH → NADH + NADP+ in the cytosol. NAD transhydrogenase (EC 1.6.1.3, 1.6.1.2, 1.6.1.1), encoded by sthA [b3962] or (pntB [b1602] and pntA [b1603]).
- 2 H+ [cytosol] + Nitrate [cytosol] + Ubiquinol-8 [cytosol] → H2O [cytosol] + 2 H+ [periplasm] + Nitrite [cytosol] + Ubiquinone-8 [cytosol]. Nitrate reductase (Ubiquinol-8) (periplasm), encoded by (narV [b1465] and narW [b1466] and narY [b1467] and narZ [b1468]) or (narG [b1224] and narH [b1225] and narJ [b1226] and narI [b1227]).
- 5 H+ + 3 NADH + Nitrite → 2 H2O + 3 NAD+ + Ammonium in the cytosol. Nitrite Reductase (NADH) (EC 1.7.1.4, 1.7.1.15), encoded by nirB [b3365] and nirD [b3366].
- ATP + Diphosphate ⇌ ADP + Inorganic triphosphate in the cytosol. Polyphosphate kinase, encoded by ppk [b2501].
- ATP + Phosphate ⇌ ADP + Diphosphate in the cytosol. Polyphosphate kinase, encoded by ppk [b2501].
- 2 O2 + Ubiquinol-8 → 2 H+ + 2 Superoxide anion + Ubiquinone-8 in the cytosol. Quinol monooxygenase (Ubiquinol-8), encoded by ygiN [b3029].
- Ubiquinone-8 + Succinate → Fumarate + Ubiquinol-8 in the cytosol. Succinate dehydrogenase (irreversible), encoded by sdhC [b0721] and sdhD [b0722] and sdhA [b0723] and sdhB [b0724].
- H+ + NADPH + Oxidized thioredoxin → NADP+ + Reduced thioredoxin in the cytosol. Thioredoxin reductase (NADPH) (EC 1.8.1.9, 1.6.4.5), encoded by (trxA [b3781] and trxB [b0888]) or (trxB [b0888] and trxC [b2582]).
- 2 H+ [periplasm] + NADH [cytosol] + NADP+ [cytosol] → 2 H+ [cytosol] + NAD+ [cytosol] + NADPH [cytosol]. NAD(P) transhydrogenase (periplasm) (EC 1.6.1.1), encoded by pntB [b1602] and pntA [b1603].
- 2 H+ [cytosol] + Menaquinol 8 [cytosol] + 0.5 O2 [cytosol] → H2O [cytosol] + 2 H+ [periplasm] + Menaquinone 8 [cytosol]. Cytochrome oxidase bd (menaquinol-8: 2 protons) (periplasm), encoded by appC [b0978] and appB [b0979].
- Formate [periplasm] + 2 H+ [cytosol] + Menaquinone 8 [cytosol] → CO2 [periplasm] + H+ [periplasm] + Menaquinol 8 [cytosol]. Formate Dehydrogenase (menaquinone-8) (periplasm), encoded by (fdnG [b1474] and fdnH [b1475] and fdnI [b1476]) or (fdoI [b3892] and fdoH [b3893] and fdoG [b3894]).
- Dimethyl sulfoxide + Menaquinol 8 → Dimethyl sulfide + H2O + Menaquinone 8 in the cytosol. Dimethyl sulfoxide reductase (Menaquinol 8), encoded by (ynfE [b1587] and ynfF [b1588] and ynfG [b1589] and ynfH [b1590]) or (dmsA [b0894] and dmsB [b0895] and dmsC [b0896]).
- Glycerol 3-phosphate + Menaquinone 8 → Dihydroxyacetone phosphate + Menaquinol 8 in the cytosol. Glycerol-3-phosphate dehydrogenase (menaquinone-8), encoded by glpA [b2241] and glpB [b2242] and glpC [b2243].
- Dimethyl sulfoxide [periplasm] + Menaquinol 8 [cytosol] → Dimethyl sulfide [periplasm] + H2O [periplasm] + Menaquinone 8 [cytosol]. Dimethyl sulfoxide reductase (Menaquinol 8) (periplasm), encoded by torZ [b1872] and torY [b1873].
- Hydrogen [cytosol] + 2 H+ [cytosol] + Menaquinone 8 [cytosol] → 2 H+ [periplasm] + Menaquinol 8 [cytosol]. Hydrogenase (menaquinone8: 2 protons) (periplasm), encoded by (hyaA [b0972] and hyaB [b0973] and hyaC [b0974]) or (hybC [b2994] and hybB [b2995] and hybA [b2996] and hybO [b2997]).
- 2 H+ [cytosol] + Menaquinol 8 [cytosol] + Nitrate [cytosol] → H2O [cytosol] + 2 H+ [periplasm] + Menaquinone 8 [cytosol] + Nitrite [cytosol]. Nitrate reductase (Menaquinol-8) (periplasm), encoded by (narV [b1465] and narW [b1466] and narY [b1467] and narZ [b1468]) or (narG [b1224] and narH [b1225] and narJ [b1226] and narI [b1227]).
- L-Lactate + Menaquinone 8 → Menaquinol 8 + Pyruvate in the cytosol. L-Lactate dehydrogenase (menaquinone) (EC 1.1.2.3), encoded by lldD [b3605] or (ykgE [b0306] and ykgF [b0307] and ykgG [b0308]).
- Menaquinol 8 + 2 O2 → 2 H+ + Menaquinone 8 + 2 Superoxide anion in the cytosol. Quinol monooxygenase (menaquinol 8), encoded by ygiN [b3029].
- H+ + Menaquinone 8 + NADH → Menaquinol 8 + NAD+ in the cytosol. NADH dehydrogenase (menaquinone-8 & 0 protons), encoded by ndh [b1109].
- H+ + Menaquinol 8 + Trimethylamine N-oxide → H2O + Menaquinone 8 + Trimethylamine in the cytosol. Trimethylamine N-oxide reductase (menaquinol 8), encoded by (dmsA [b0894] and dmsB [b0895] and dmsC [b0896]) or (ynfE [b1587] and ynfF [b1588] and ynfG [b1589] and ynfH [b1590]).
- 4 H+ [cytosol] + Menaquinone 8 [cytosol] + NADH [cytosol] → 3 H+ [periplasm] + Menaquinol 8 [cytosol] + NAD+ [cytosol]. NADH dehydrogenase (menaquinone-8 & 3 protons) (periplasm) (EC 1.6.5.3), encoded by nuoN [b2276] and nuoM [b2277] and nuoL [b2278] and nuoK [b2279] and nuoJ [b2280] and nuoI [b2281] and nuoH [b2282] and nuoG [b2283] and nuoF [b2284] and nuoE [b2285] and nuoC [b2286] and nuoB [b2287] and nuoA [b2288].
- H+ [periplasm] + Menaquinol 8 [cytosol] + Trimethylamine N-oxide [periplasm] → H2O [periplasm] + Menaquinone 8 [cytosol] + Trimethylamine [periplasm]. Trimethylamine N-oxide reductase (menaquinol 8) (periplasm), encoded by (torC [b0996] and torA [b0997]) or (torZ [b1872] and torY [b1873]).
- H+ + Menaquinone 8 + NADPH → Menaquinol 8 + NADP+ in the cytosol. NADPH Quinone Reductase (Menaquinone-8), encoded by mdaB [b3028].
- 2-Demethylmenaquinol 8 + Dimethyl sulfoxide → 2-Demethylmenaquinone 8 + Dimethyl sulfide + H2O in the cytosol. Dimethyl sulfoxide reductase (Demethylmenaquinol 8), encoded by dmsA [b0894] and dmsB [b0895] and dmsC [b0896].
- 2-Demethylmenaquinone 8 + Glycerol 3-phosphate → 2-Demethylmenaquinol 8 + Dihydroxyacetone phosphate in the cytosol. Glycerol-3-phosphate dehydrogenase (demethylmenaquinone-8) (EC 1.1.99.5), encoded by glpA [b2241] and glpB [b2242] and glpC [b2243].
- 2-Demethylmenaquinol 8 [cytosol] + Dimethyl sulfoxide [periplasm] → 2-Demethylmenaquinone 8 [cytosol] + Dimethyl sulfide [periplasm] + H2O [periplasm]. Dimethyl sulfoxide reductase (Demethylmenaquinol 8) (periplasm), encoded by torZ [b1872] and torY [b1873].
- 2-Demethylmenaquinone 8 [cytosol] + Hydrogen [cytosol] + 2 H+ [cytosol] → 2-Demethylmenaquinol 8 [cytosol] + 2 H+ [periplasm]. Hydrogenase (Demethylmenaquinone-8: 2 protons) (periplasm) (EC 1.18.99.1), encoded by (hyaA [b0972] and hyaB [b0973] and hyaC [b0974]) or (hybC [b2994] and hybB [b2995] and hybA [b2996] and hybO [b2997]).
- 2-Demethylmenaquinol 8 + H+ + Trimethylamine N-oxide → 2-Demethylmenaquinone 8 + H2O + Trimethylamine in the cytosol. Trimethylamine N-oxide reductase (demethylmenaquinol 8), encoded by dmsA [b0894] and dmsB [b0895] and dmsC [b0896].
- 2-Demethylmenaquinone 8 [cytosol] + 4 H+ [cytosol] + NADH [cytosol] → 2-Demethylmenaquinol 8 [cytosol] + 3 H+ [periplasm] + NAD+ [cytosol]. NADH dehydrogenase (demethylmenaquinone-8 & 3 protons) (periplasm) (EC 1.6.5.3), encoded by nuoN [b2276] and nuoM [b2277] and nuoL [b2278] and nuoK [b2279] and nuoJ [b2280] and nuoI [b2281] and nuoH [b2282] and nuoG [b2283] and nuoF [b2284] and nuoE [b2285] and nuoC [b2286] and nuoB [b2287] and nuoA [b2288].
- 2-Demethylmenaquinol 8 [cytosol] + H+ [periplasm] + Trimethylamine N-oxide [periplasm] → 2-Demethylmenaquinone 8 [cytosol] + H2O [periplasm] + Trimethylamine [periplasm]. Trimethylamine N-oxide reductase (demethylmenaquinol 8) (periplasm), encoded by (torC [b0996] and torA [b0997]) or (torZ [b1872] and torY [b1873]).
- 2-Demethylmenaquinone 8 + H+ + NADH → 2-Demethylmenaquinol 8 + NAD+ in the cytosol. NADH dehydrogenase (demethylmenaquinone-8 & 0 protons), encoded by ndh [b1109].
- 2-Demethylmenaquinone 8 + H+ + NADPH → 2-Demethylmenaquinol 8 + NADP+ in the cytosol. NADPH Quinone Reductase (2-Demethylmenaquinone-8), encoded by mdaB [b3028].